Lysine biosynthesis in Brucella anthropi ATCC 49188
Subsystem of KBase model GCF_000017405.1, a genome-scale metabolic model of Brucella anthropi ATCC 49188. It holds 10 reactions and 9 genes.
The model file names no subsystems; reactions are grouped by the subsystem or pathway that their identifiers have in BiGG, VMH, KEGG or MetaCyc, so a group may be only a fragment of its pathway.

reaction | equation | compartment | EC | gene rule | PMID
L-2-Aminoadipate:2-oxoglutarate aminotransferase | 2-Oxoglutarate + L-2-Aminoadipate <-> L-Glutamate + 2-Oxoadipate | cytosol | 2.6.1.39 | OANT_RS09435 | -
N6-Acetyl-LL-2,6-diaminoheptanedioate amidohydrolase | H2O + N-acetyl-LL-2,6-diaminopimelate <-> Acetate + LL-2,6-Diaminopimelate | cytosol | 3.5.1.47 | OANT_RS17165 and OANT_RS04670 and OANT_RS12750 | -
LL-2,6-Diaminoheptanedioate 2-epimerase | LL-2,6-Diaminopimelate <-> meso-2,6-Diaminopimelate | cytosol | 5.1.1.7 | OANT_RS04800 | -
UDP-N-acetylmuramoyl-L-alanyl-D-glutamate:(L)-meso-2,6-diaminoheptanedioate gamma-ligase (ADP-forming) | ATP + meso-2,6-Diaminopimelate + UDP-N-acetylmuramoyl-L-alanyl-D-glutamate -> ADP + Phosphate + H+ + UDP-N-acetylmuramoyl-L-alanyl-D-gamma-glutamyl-meso-2-6-diaminopimelate | cytosol | 6.3.2.13 | OANT_RS09045 | -
UDP-N-acetylmuramoyl-L-alanyl-D-glutamyl-meso-2,6-diaminoheptanedioate:D-alanyl-D-alanine ligase(ADP-forming) | ATP + Ala-Ala + UDP-N-acetylmuramoyl-L-alanyl-D-gamma-glutamyl-meso-2-6-diaminopimelate -> ADP + Phosphate + H+ + UDP-N-acetylmuramoyl-L-alanyl-D-glutamyl-6-carboxy-L-lysyl-D-alanyl- D-alanine | cytosol | 6.3.2.10, 6.3.2.15 | - | -
meso-2,6-diaminoheptanedioate carboxy-lyase (L-lysine-forming) | H+ + meso-2,6-Diaminopimelate -> CO2 + L-Lysine | cytosol | 4.1.1.20 | OANT_RS05145 | -
N-Succinyl-LL-2,6-diaminoheptanedioate amidohydrolase | H2O + N-Succinyl-L-2,6-diaminopimelate <-> Succinate + LL-2,6-Diaminopimelate | cytosol | 3.5.1.18 | OANT_RS06970 | -
rxn03012 | L-2-Amino-6-oxopimelate -> H2O + H+ + tetrahydrodipicolinate | cytosol | 3.5.99.- | - | -
Succinyl-CoA:2,3,4,5-tetrahydropyridine-2,6-dicarboxylate N-succinyltransferase | CoA + N-Succinyl-L-2-amino-6-oxopimelate -> H2O + Succinyl-CoA + tetrahydrodipicolinate | cytosol | 2.3.1.117 | OANT_RS06995 | -
2,3,4,5-Tetrahydrodipicolinate:NADP+ oxidoreductase | NADPH + H+ + Dihydrodipicolinate -> NADP + tetrahydrodipicolinate | cytosol | 1.3.1.26 | - | -

Genes: OANT_RS04800, OANT_RS09435, OANT_RS17165, OANT_RS04670, OANT_RS12750, OANT_RS09045, OANT_RS05145, OANT_RS06995, OANT_RS06970